Pathway: Ether lipid metabolism - Leclercia sp. J807
KEGG pathway lea00565
Organism: Leclercia sp. J807 (Prokaryotes > Bacteria > Enterobacteria > Leclercia)
Genes are placed on KEGG's reference pathway by orthology. The organism may not use every step.
Class: Metabolism > Lipid metabolism

## Reactions
  O-1-Alk-1-enyl-2-acyl-sn-glycero-3-phosphoethanolamine => 1-(1-Alkenyl)-sn-glycero-3-phosphoethanolamine. O-1-Alk-1-enyl-2-acyl-sn-glycero-3-phosphoethanolamine + H2O <=> 1-(1-Alkenyl)-sn-glycero-3-phosphoethanolamine + Carboxylate (R07379, EC 3.1.1.4). Catalysed by phospholipase A1/A2: pldA (GNG26_21230).
  1-Radyl-2-acyl-sn-glycero-3-phosphocholine => 1-Organyl-2-lyso-sn-glycero-3-phosphocholine. 1-Radyl-2-acyl-sn-glycero-3-phosphocholine + H2O <=> 1-Organyl-2-lyso-sn-glycero-3-phosphocholine + Carboxylate (R07387, EC 3.1.1.4). Catalysed by phospholipase A1/A2: pldA.
  Acylglycerone phosphate => O-Alkylglycerone phosphate. Acylglycerone phosphate + Long-chain alcohol <=> O-Alkylglycerone phosphate + Long-chain acid anion (R04311, EC 2.5.1.26). Catalysed by alkyldihydroxyacetonephosphate synthase: GNG26_04235.
